Biotin metabolism - Mucilaginibacter sp. 21P
KEGG pathway mug00780
Organism: Mucilaginibacter sp. 21P (Prokaryotes > Bacteria > Bacteroidota > Mucilaginibacter)
The steps and any description are KEGG's general ones. This genome's genes are matched to them by orthology.
Only part of this genome's gene assignments is listed here.
Class: Metabolism > Metabolism of cofactors and vitamins

Biotin biosynthesis, pimeloyl-ACP/CoA => biotin (module M00123, complete in this genome)
1. Pimeloyl-[acyl-carrier protein] => 8-Amino-7-oxononanoate. Reaction R10124.
2. New starting compound: Pimeloyl-CoA => 8-Amino-7-oxononanoate. Reaction R03210.
3. 8-Amino-7-oxononanoate => 7,8-Diaminononanoate. S-Adenosyl-L-methionine + 8-Amino-7-oxononanoate <=> S-Adenosyl-4-methylthio-2-oxobutanoate + 7,8-Diaminononanoate (R03231, EC 2.6.1.62). Catalysed by adenosylmethionine---8-amino-7-oxononanoate aminotransferase: bioA (INP83_17120).
4. 7,8-Diaminononanoate => Dethiobiotin. ATP + 7,8-Diaminononanoate + CO2 <=> ADP + Orthophosphate + Dethiobiotin (R03182, EC 6.3.3.3). Catalysed by dethiobiotin synthetase: bioD (INP83_15840).
5. Dethiobiotin => Biotin. Dethiobiotin + Sulfur donor + 2 S-Adenosyl-L-methionine + 2 e- + 2 H+ <=> Biotin + 2 L-Methionine + 2 5'-Deoxyadenosine (R01078, EC 2.8.1.6). Catalysed by biotin synthase: bioB (INP83_16390).

Further reactions
Malonyl-[acp] methyl ester => 3-Ketoglutaryl-[acp] methyl ester. Malonyl-[acp] methyl ester + Malonyl-[acyl-carrier protein] <=> 3-Ketoglutaryl-[acp] methyl ester + CO2 + Acyl-carrier protein (R10115, EC 2.3.1.179). Catalysed by 3-oxoacyl-[acyl-carrier-protein] synthase II: fabF (INP83_05715), fabF (INP83_17255).
Glutaryl-[acp] methyl ester => 3-Ketopimeloyl-[acp] methyl ester. Glutaryl-[acp] methyl ester + Malonyl-[acyl-carrier protein] <=> 3-Ketopimeloyl-[acp] methyl ester + CO2 + Acyl-carrier protein (R10119, EC 2.3.1.179). Catalysed by 3-oxoacyl-[acyl-carrier-protein] synthase II: fabF.
8-Amino-7-(carboxyamino)nonanoate => Dethiobiotin. 8-Amino-7-(carboxyamino)nonanoate + ATP <=> Dethiobiotin + ADP + Orthophosphate (R12934, EC 6.3.3.3). Catalysed by dethiobiotin synthetase: bioD.

Modules complete in this genome
Biotin biosynthesis, pimeloyl-ACP/CoA => biotin (M00123)
